Phosphatidylcholine Biosynthesis PC(20:4(8Z,11Z,14Z,17Z)/22:6(4Z,7Z,10Z,13Z,16Z,19Z)) (SMP0014763, PW015634)

Organism: Homo sapiens
Category: Metabolite Pathway / Metabolic

Summary
Phosphatidylcholines (PC) are a class of phospholipids that incorporate a phosphocholine headgroup into a diacylglycerol backbone. They are the most abundant phospholipid in eukaryotic cell membranes and has both structural and signalling roles. In eukaryotes, there exist two phosphatidylcholine biosynthesis pathways: the Kennedy pathway and the methylation pathway. The Kennedy pathway begins with the direct phosphorylation of free choline into phosphocholine followed by conversion into CDP-choline and subsequently phosphatidylcholine. It is the major synthesis route in animals. The methylation pathway involves the 3 successive methylations of phosphatidylethanolamine to form phosphatidylcholine. The first reaction of the Kennedy pathway involves the cytosol-localized enzyme choline/ethanolamine kinase catalyzing the conversion of choline into phosphocholine. Second, choline-phosphate cytidylyltransferase, localized to the endoplasmic reticulum membrane, catalyzes the conversion of phosphocholine to CDP-choline. Last, choline/ethanolaminephosphotransferase catalyzes phosphatidylcholine biosynthesis from CDP-choline. It requires either magnesium or manganese ions as cofactors. A parallel Kennedy pathway forms phosphatidylethanolamine from ethanolamine - the only difference being a different enzyme, ethanolamine-phosphate cytidylyltransferase, catalyzing the second step. Phosphatidylethanolamine is also synthesized from phosphatidylserine in the mitochondrial membrane by phosphatidylserine decarboxylase. Phosphatidylethanolamine funnels into the methylation pathway in which phosphatidylethanolamine N-methyltransferase (PEMT) then catalyzes three sequential N-methylation steps to convert phosphatidylethanolamine to phosphatidylcholine. PEMT uses S-adenosyl-L-methionine as a methyl donor.

Reactions and transport
1. Ethanolamine + Adenosine triphosphate => Adenosine diphosphate + Hydrogen Ion + O-Phosphoethanolamine; catalysed by Choline kinase alpha (CHKA); EC 2.7.1.82
2. Cytidine triphosphate + O-Phosphoethanolamine => CDP-Ethanolamine + Pyrophosphate; catalysed by Ethanolamine-phosphate cytidylyltransferase (PCYT2); EC 2.7.7.14
3. CDP-Ethanolamine + DG(20:4(8Z,11Z,14Z,17Z)/22:6(4Z,7Z,10Z,13Z,16Z,19Z)/0:0) => Cytidine monophosphate + PE(20:4(8Z,11Z,14Z,17Z)/22:6(4Z,7Z,10Z,13Z,16Z,19Z)); catalysed by Choline/ethanolaminephosphotransferase 1 (CEPT1)
4. PE(20:4(8Z,11Z,14Z,17Z)/22:6(4Z,7Z,10Z,13Z,16Z,19Z)) + S-Adenosylmethionine => S-Adenosylhomocysteine + PE-NMe(20:4(8Z,11Z,14Z,17Z)/22:6(4Z,7Z,10Z,13Z,16Z,19Z)); catalysed by Phosphatidylethanolamine N-methyltransferase (PEMT)
5. PE-NMe(20:4(8Z,11Z,14Z,17Z)/22:6(4Z,7Z,10Z,13Z,16Z,19Z)) + S-Adenosylmethionine => S-Adenosylhomocysteine + PE-NMe2(20:4(8Z,11Z,14Z,17Z)/22:6(4Z,7Z,10Z,13Z,16Z,19Z)); catalysed by Phosphatidylethanolamine N-methyltransferase (PEMT); EC 2.1.1.71
6. PE-NMe2(20:4(8Z,11Z,14Z,17Z)/22:6(4Z,7Z,10Z,13Z,16Z,19Z)) + S-Adenosylmethionine => S-Adenosylhomocysteine + PC(20:4(8Z,11Z,14Z,17Z)/22:6(4Z,7Z,10Z,13Z,16Z,19Z)); catalysed by Phosphatidylethanolamine N-methyltransferase (PEMT); EC 2.1.1.71
7. Choline + Adenosine triphosphate => Adenosine diphosphate + Phosphorylcholine; catalysed by Choline kinase alpha (CHKA)
8. Cytidine triphosphate + Phosphorylcholine => CDP-Choline + Pyrophosphate; catalysed by Choline-phosphate cytidylyltransferase A (PCYT1A); EC 2.7.7.15
9. CDP-Choline + DG(20:4(8Z,11Z,14Z,17Z)/22:6(4Z,7Z,10Z,13Z,16Z,19Z)/0:0) => Cytidine monophosphate + PC(20:4(8Z,11Z,14Z,17Z)/22:6(4Z,7Z,10Z,13Z,16Z,19Z)) + Hydrogen Ion; catalysed by Choline/ethanolaminephosphotransferase 1 (CEPT1)
10. PS(20:4(8Z,11Z,14Z,17Z)/22:6(4Z,7Z,10Z,13Z,16Z,19Z)) => PE(20:4(8Z,11Z,14Z,17Z)/22:6(4Z,7Z,10Z,13Z,16Z,19Z)) + Carbon dioxide; catalysed by Phosphatidylserine decarboxylase proenzyme (PISD)

Proteins
Phosphatidylethanolamine N-methyltransferase (PEMT, Q9UBM1); Phosphatidylserine decarboxylase proenzyme (PISD, Q9UG56); Ethanolamine-phosphate cytidylyltransferase (PCYT2, Q99447); Choline/ethanolaminephosphotransferase 1 (CEPT1, Q9Y6K0); Choline kinase alpha (CHKA, P35790); Choline-phosphate cytidylyltransferase A (PCYT1A, P49585)

Metabolites
Adenosine diphosphate; Adenosine triphosphate; CDP-Choline; CDP-Ethanolamine; Carbon dioxide; Choline; Cytidine monophosphate; Cytidine triphosphate; DG(20:4(8Z,11Z,14Z,17Z)/22:6(4Z,7Z,10Z,13Z,16Z,19Z)/0:0); Ethanolamine; Hydrogen Ion; O-Phosphoethanolamine; PC(20:4(8Z,11Z,14Z,17Z)/22:6(4Z,7Z,10Z,13Z,16Z,19Z)); PE(20:4(8Z,11Z,14Z,17Z)/22:6(4Z,7Z,10Z,13Z,16Z,19Z)); PE-NMe(20:4(8Z,11Z,14Z,17Z)/22:6(4Z,7Z,10Z,13Z,16Z,19Z)); PE-NMe2(20:4(8Z,11Z,14Z,17Z)/22:6(4Z,7Z,10Z,13Z,16Z,19Z)); PS(20:4(8Z,11Z,14Z,17Z)/22:6(4Z,7Z,10Z,13Z,16Z,19Z)); Phosphorylcholine; Pyrophosphate; S-Adenosylhomocysteine; S-Adenosylmethionine

References
PMID 19915674, PMID 22791820, PMID 10893425, PMID 24387990, PMID 24387991, PMID 7918629, PMID 9083101, PMID 14702039